Teichoic acid biosynthesis - Corynebacterium glutamicum SCgG2
KEGG pathway cgg00552
Organism: Corynebacterium glutamicum SCgG2 (Prokaryotes > Bacteria > Actinomycetota > Corynebacterium)
Genes are placed on KEGG's reference pathway by orthology. The organism may not use every step.
Class: Metabolism > Glycan biosynthesis and metabolism

Teichoic acids (TAs) are a class of cell surface glycopolymers found in the cell wall of Gram-positive bacteria. They are anionic polymers consisting of glycerol phosphate (GroP) or ribitol phosphate (RboP) repeat units linked by phosphodiester bonds. There are two types of teichoic acids: wall teichoic acid (WTA), which is attached to peptidoglycan by a disaccharide linkage unit, and lipoteichoic acid (LTA), which is attached to the plasma membrane by the Glc-DAG anchor. The repat units of both WTA and LTA may further be modified by glycosyl residues and/or D-alanine esters, generating structural variations.

Reactions:
- di-trans,poly-cis-Undecaprenyl diphosphate => di-trans,poly-cis-Undecaprenyl phosphate. di-trans,poly-cis-Undecaprenyl diphosphate + H2O <=> di-trans,poly-cis-Undecaprenyl phosphate + Orthophosphate (R05627, EC 3.6.1.27). Catalysed by undecaprenyl-diphosphatase: C629_08390; undecaprenyl-diphosphatase: C629_14150.
- UDP-N-acetyl-D-glucosamine + di-trans,poly-cis-Undecaprenyl phosphate => N-Acetyl-alpha-D-glucosaminyl-diphospho-ditrans,octacis-undecaprenol. UDP-N-acetyl-D-glucosamine + di-trans,poly-cis-Undecaprenyl phosphate <=> N-Acetyl-alpha-D-glucosaminyl-diphospho-ditrans,octacis-undecaprenol + UMP (R12859, EC 2.7.8.33). Catalysed by UDP-GlcNAc:undecaprenyl-phosphate/decaprenyl-phosphate GlcNAc-1-phosphate transferase: C629_06840.
